A KEGG organism pathway
Organism: Klebsiella pneumoniae blaNDM-1 (Prokaryotes > Bacteria > Enterobacteria > Klebsiella)
Derived from the reference map by orthology, which does not show that the pathway is active here.

Reaction sequence 1 (genes listed for only part of it):
(1) L-Glutamate => 4-Aminobutanoate. Reaction R00261. No gene is listed for this step.
(2) 4-Aminobutanoate <=> Succinate semialdehyde. 4-Aminobutanoate + 2-Oxoglutarate <=> Succinate semialdehyde + L-Glutamate (R01648, EC 2.6.1.19). Catalysed by 4-aminobutyrate aminotransferase: FH42_15460; 4-aminobutyrate aminotransferase / (S)-3-amino-2-methylpropionate transaminase / 5-aminovalerate transaminase: FH42_22130.
(3) Succinate semialdehyde => Succinate. Succinate semialdehyde + NAD+ + H2O <=> Succinate + NADH + H+ (R00713, EC 1.2.1.16, 1.2.1.24). Catalysed by succinate-semialdehyde dehydrogenase / glutarate-semialdehyde dehydrogenase: gabD (FH42_22135), FH42_20390, gabD (FH42_00915); succinate-semialdehyde dehydrogenase: FH42_04150. Alternatively: Succinate semialdehyde + NADP+ + H2O <=> Succinate + NADPH + H+ (R00714, EC 1.2.1.16, 1.2.1.79). Catalysed by succinate-semialdehyde dehydrogenase / glutarate-semialdehyde dehydrogenase: gabD, FH42_20390; succinate-semialdehyde dehydrogenase: FH42_04150.

Further reactions:
L-Glutamate <=> Ammonia + 2-Oxoglutarate. L-Glutamate + NAD+ + H2O <=> 2-Oxoglutarate + Ammonia + NADH + H+ (R00243, EC 1.4.1.3). Catalysed by glutamate dehydrogenase (NAD(P)+): FH42_03355.
L-Glutamate <=> Ammonia + 2-Oxoglutarate. L-Glutamate + NADP+ + H2O <=> 2-Oxoglutarate + Ammonia + NADPH + H+ (R00248, EC 1.4.1.13, 1.4.1.3, 1.4.1.4). Catalysed by glutamate dehydrogenase (NAD(P)+): FH42_03355; glutamate dehydrogenase (NADP+): FH42_01915; glutamate synthase (NADPH) large chain: gltB (FH42_14490); glutamate synthase (NADPH) small chain: FH42_14495.
L-Glutamine + 2-Oxoglutarate => L-Glutamate. 2 L-Glutamate + NADP+ <=> L-Glutamine + 2-Oxoglutarate + NADPH + H+ (R00114, EC 1.4.1.13). Catalysed by glutamate synthase (NADPH) large chain: gltB; glutamate synthase (NADPH) small chain: FH42_14495.
L-Glutamate => L-Glutamine. ATP + L-Glutamate + Ammonia <=> ADP + Orthophosphate + L-Glutamine (R00253, EC 6.3.1.2). Catalysed by glutamine synthetase: glnA (FH42_17235).
L-Glutamine => Ammonia + L-Glutamate. L-Glutamine + H2O <=> L-Glutamate + Ammonia (R00256, EC 3.5.1.2, 6.3.5.5). Catalysed by glutaminase: FH42_04155; carbamoyl-phosphate synthase large subunit: carB (FH42_21020); carbamoyl-phosphate synthase small subunit: FH42_21015.
L-Glutamine => Carbamoyl phosphate. 2 ATP + L-Glutamine + HCO3- + H2O <=> 2 ADP + Orthophosphate + L-Glutamate + Carbamoyl phosphate (R00575, EC 6.3.5.5). Catalysed by carbamoyl-phosphate synthase large subunit: carB; carbamoyl-phosphate synthase small subunit: FH42_21015.
2-Oxoglutaramate => 2-Oxoglutarate. 2-Oxoglutaramate + H2O <=> 2-Oxoglutarate + Ammonia (R00269, EC 3.5.1.3). Catalysed by omega-amidase: FH42_22020.
L-Glutamine => D-Glucosamine 6-phosphate. L-Glutamine + D-Fructose 6-phosphate <=> L-Glutamate + D-Glucosamine 6-phosphate (R00768, EC 2.6.1.16). Catalysed by glutamine---fructose-6-phosphate transaminase (isomerizing): FH42_17020.
L-Glutamine => 5-Phosphoribosylamine. 5-Phosphoribosylamine + Diphosphate + L-Glutamate <=> L-Glutamine + 5-Phospho-alpha-D-ribose 1-diphosphate + H2O (R01072, EC 2.4.2.14). Catalysed by amidophosphoribosyltransferase: FH42_09625.
(S)-1-Pyrroline-5-carboxylate <=> L-Glutamate. (S)-1-Pyrroline-5-carboxylate + NAD+ + 2 H2O <=> L-Glutamate + NADH + H+ (R00707, EC 1.2.1.88). Catalysed by RHH-type transcriptional regulator, proline utilization regulon repressor / proline dehydrogenase / delta 1-pyrroline-5-carboxylate dehydrogenase: putA (FH42_01060).
(S)-1-Pyrroline-5-carboxylate <=> L-Glutamate. (S)-1-Pyrroline-5-carboxylate + NADP+ + 2 H2O <=> L-Glutamate + NADPH + H+ (R00708, EC 1.2.1.88). Catalysed by RHH-type transcriptional regulator, proline utilization regulon repressor / proline dehydrogenase / delta 1-pyrroline-5-carboxylate dehydrogenase: putA.
L-Alanine <=> Pyruvate. L-Alanine + 2-Oxoglutarate <=> Pyruvate + L-Glutamate (R00258, EC 2.6.1.2). Catalysed by alanine-synthesizing transaminase: FH42_09520.
2-Oxosuccinamate => Oxaloacetate. 2-Oxosuccinamate + H2O <=> Oxaloacetate + Ammonia (R00348, EC 3.5.1.3). Catalysed by omega-amidase: FH42_22020.
L-Aspartate <=> Oxaloacetate. L-Aspartate + 2-Oxoglutarate <=> Oxaloacetate + L-Glutamate (R00355, EC 2.6.1.1). Catalysed by aspartate aminotransferase: FH42_00675.
L-Aspartate => Oxaloacetate. L-Aspartate + H2O + Oxygen <=> Oxaloacetate + Ammonia + Hydrogen peroxide (R00357, EC 1.4.3.16). Catalysed by L-aspartate oxidase: FH42_10605.
L-Aspartate => L-Asparagine. ATP + L-Aspartate + Ammonia <=> AMP + Diphosphate + L-Asparagine (R00483, EC 6.3.1.1). Catalysed by aspartate--ammonia ligase: FH42_17095.
L-Asparagine => L-Aspartate. L-Asparagine + H2O <=> L-Aspartate + Ammonia (R00485, EC 3.5.1.1). Catalysed by L-asparaginase: ansA (FH42_01870), FH42_01640; L-asparaginase / beta-aspartyl-peptidase: FH42_25360.
L-Aspartate => Fumarate. L-Aspartate <=> Fumarate + Ammonia (R00490, EC 4.3.1.1). Catalysed by aspartate ammonia-lyase: aspA (FH42_19010).
L-Aspartate <=> L-Asparagine. ATP + L-Aspartate + L-Glutamine + H2O <=> AMP + Diphosphate + L-Asparagine + L-Glutamate (R00578, EC 6.3.5.4). Catalysed by asparagine synthase (glutamine-hydrolysing): asnB (FH42_24520).
L-Aspartate => N6-(1,2-Dicarboxyethyl)-AMP. GTP + IMP + L-Aspartate <=> GDP + Orthophosphate + N6-(1,2-Dicarboxyethyl)-AMP (R01135, EC 6.3.4.4). Catalysed by adenylosuccinate synthase: FH42_19250.
N6-(1,2-Dicarboxyethyl)-AMP => Fumarate. N6-(1,2-Dicarboxyethyl)-AMP <=> Fumarate + AMP (R01083, EC 4.3.2.2). Catalysed by adenylosuccinate lyase: FH42_01505.
L-Aspartate => N-Carbamoyl-L-aspartate. Carbamoyl phosphate + L-Aspartate <=> Orthophosphate + N-Carbamoyl-L-aspartate (R01397, EC 2.1.3.2). Catalysed by aspartate carbamoyltransferase catalytic subunit: FH42_19660; aspartate carbamoyltransferase regulatory subunit: FH42_19655.
L-Aspartate => N-(L-Arginino)succinate. ATP + L-Citrulline + L-Aspartate <=> AMP + Diphosphate + N-(L-Arginino)succinate (R01954, EC 6.3.4.5). Catalysed by argininosuccinate synthase: FH42_14270.
N-(L-Arginino)succinate => Fumarate. N-(L-Arginino)succinate <=> Fumarate + L-Arginine (R01086, EC 4.3.2.1). Catalysed by argininosuccinate lyase: FH42_17600.

Compounds on the reference map, across all species:
Ammonia; Pyruvate; L-Glutamate; 2-Oxoglutarate; Oxaloacetate; L-Alanine; Succinate; L-Aspartate; L-Glutamine; Fumarate; L-Asparagine; Citrate; Carbamoyl phosphate; Succinate semialdehyde; 4-Aminobutanoate; D-Glucosamine 6-phosphate; D-Aspartate; N-Carbamoyl-L-aspartate; 2-Oxoglutaramate; N-Acetyl-L-aspartate; 2-Oxosuccinamate; 5-Phosphoribosylamine; N-(L-Arginino)succinate; N6-(1,2-Dicarboxyethyl)-AMP; (S)-1-Pyrroline-5-carboxylate; N-Acetylaspartylglutamate; beta-Citryl-L-glutamate; N-Acetylaspartylglutamylglutamate

The pathway described above: Alanine, aspartate and glutamate metabolism - Klebsiella pneumoniae blaNDM-1
KEGG pathway kpb00250
Class: Metabolism > Amino acid metabolism

Related pathways:
Glycolysis / Gluconeogenesis; Citrate cycle (TCA cycle); Arginine biosynthesis; Purine metabolism; Pyrimidine metabolism; Glycine, serine and threonine metabolism; Monobactam biosynthesis; Lysine biosynthesis; Arginine and proline metabolism; Histidine metabolism; beta-Alanine metabolism; Cyanoamino acid metabolism; D-Amino acid metabolism; Glutathione metabolism; Amino sugar and nucleotide sugar metabolism; Pyruvate metabolism; Glyoxylate and dicarboxylate metabolism; Butanoate metabolism; C5-Branched dibasic acid metabolism; Nicotinate and nicotinamide metabolism; Pantothenate and CoA biosynthesis; Porphyrin metabolism; Nitrogen metabolism
